Vitamin B12 metabolism in Blautia nov ERR1204049
Subsystem of AGORA2 Blautia nov ERR1204049, a genome-scale metabolic model of Blautia nov ERR1204049, version 2.01. It holds 26 reactions and 21 genes.

- ATP + Cobinamide + proton <=> Adenosyl cobinamide + triphosphate(5-) in the cytosol. Cobinamide adenyltransferase (EC 2.5.1.17), encoded by ERR1204049.contigs.RAST.CDS.2839. MetaNetX MNXR81868.
- adenosyl-cobyric acid + 1-Aminopropan-2-ol <=> Adenosyl cobinamide + Water in the cytosol. adenosylcobinamide amidohydrolase (EC 3.5.1.90), encoded by ERR1204049.contigs.RAST.CDS.2709. MetaNetX MNXR81558.
- Adenosyl cobinamide + ATP => Adenosyl cobinamide phosphate + ADP + proton in the cytosol. Adenosyl cobinamide kinase (EC 2.7.1.156), encoded by ERR1204049.contigs.RAST.CDS.2063. MetaNetX MNXR81559.
- Adenosyl cobinamide phosphate + GTP + proton => Adenosine-GDP-cobinamide + Diphosphate in the cytosol. Adenosyl cobinamide phosphate guanyltransferase (EC 2.7.1.156), encoded by ERR1204049.contigs.RAST.CDS.2063. MetaNetX MNXR356.
- Adenosine-GDP-cobinamide + N1-(alpha-D-ribosyl)-5,6-dimethylbenzimidazole => Adenosylcobalamin + GMP + proton in the cytosol. Adenosylcobalamin 5-phosphate synthase (EC 3.1.3.73), encoded by ERR1204049.contigs.RAST.CDS.2062. MetaNetX MNXR81563.
- Adenosyl cobinamide + GTP => Adenosyl cobinamide phosphate + GDP + proton in the cytosol. Adenosyl cobinamide kinase (GTP) (EC 2.7.1.156), encoded by ERR1204049.contigs.RAST.CDS.2063. MetaNetX MNXR85460.
- 2 Cob(I)alamin + proton + Nicotinamide adenine dinucleotide <=> 2 Cob(II)alamin + Nicotinamide adenine dinucleotide - reduced in the cytosol. NADH cobIIalamin oxidoreductase (EC 1.16.1.4), encoded by ERR1204049.contigs.RAST.CDS.3183. MetaNetX MNXR84736.
- cobalt-precorrin 8 <=> Cobyrinate in the cytosol. precorrin-8X methylmutase (EC 5.4.1.2), encoded by ERR1204049.contigs.RAST.CDS.2437. MetaNetX MNXR82041.
- 2 S-Adenosyl-L-methionine + Coproporphyrinogen III => 2 Carbon dioxide + 2 5-Deoxyadenosine + 2 L-methionine + Protoporphyrinogen IX in the cytosol. Oxygen Independent coproporphyrinogen-III oxidase (EC 1.3.99.22), no gene assigned. MetaNetX MNXR1273.
- ATP + Cob(I)yrinate a,c diamide + proton => Adenosyl cobyrinate diamide + triphosphate(5-) in the cytosol. cob(I)yrinic acid a,c-diamide adenosyltransferase (EC 2.5.1.17), encoded by ERR1204049.contigs.RAST.CDS.2839. MetaNetX MNXR82082.
- Adenosyl cobyrinate diamide + 4 ATP + 4 L-glutamine + 4 Water => adenosyl-cobyric acid + 4 ADP + 4 L-glutamate + 4 proton + 4 hydrogenphosphate in the cytosol. adenosylcobyric acid synthase (glutamine-hydrolysing) (EC 6.3.5.10), encoded by ERR1204049.contigs.RAST.CDS.2436. MetaNetX MNXR81554.
- adenosyl-cobyric acid + 1-Aminopropan-2-ol + ATP => Adenosyl cobinamide + ADP + proton + hydrogenphosphate in the cytosol. adenosylcobinamide-phosphate synthase (EC 6.3.1.10), encoded by ERR1204049.contigs.RAST.CDS.2434. MetaNetX MNXR81553.
- adenosyl-cobyric acid + D-1-Aminopropan-2-ol O-phosphate + ATP => Adenosyl cobinamide phosphate + ADP + proton + hydrogenphosphate in the cytosol. adenosylcobinamide-phosphate synthase (EC 6.3.1.10), encoded by ERR1204049.contigs.RAST.CDS.2434. MetaNetX MNXR469.
- S-Adenosyl-L-methionine + Precorrin 3B => S-Adenosyl-L-homocysteine + 3 proton + Precorrin 4 in the cytosol. precorrin-3B C17-methyltransferase (EC 2.1.1.131), encoded by ERR1204049.contigs.RAST.CDS.2431. MetaNetX MNXR4114.
- S-Adenosyl-L-methionine + Precorrin 1 <=> S-Adenosyl-L-homocysteine + dihydrosirohydrochlorin in the cytosol. S adenosyl L methionine precorrin 1 C methyltransferase, encoded by ERR1204049.contigs.RAST.CDS.2477 or ERR1204049.contigs.RAST.CDS.2479. MetaNetX MNXR6043.
- S-Adenosyl-L-methionine + Uroporphyrinogen III <=> S-Adenosyl-L-homocysteine + proton + Precorrin 1 in the cytosol. S adenosyl L methionine uroporphyrinogen III C methyltransferase, encoded by ERR1204049.contigs.RAST.CDS.2477 or ERR1204049.contigs.RAST.CDS.2479. MetaNetX MNXR5475.
- S-Adenosyl-L-methionine + dihydrosirohydrochlorin => S-Adenosyl-L-homocysteine + proton + Precorrin 3 A in the cytosol. precorrin-2 C20-methyltransferase (EC 2.1.1.130), encoded by ERR1204049.contigs.RAST.CDS.2442. MetaNetX MNXR4115.
- S-Adenosyl-L-methionine + Precorrin 4 => S-Adenosyl-L-homocysteine + proton + Precorrin 5 in the cytosol. precorrin-4 C11-methyltransferase (EC 2.1.1.133), encoded by ERR1204049.contigs.RAST.CDS.2429. MetaNetX MNXR4113.
- proton + Precorrin 8 => Hydrogenobyrinate in the cytosol. precorrin-8X methylmutase (EC 5.4.1.2), encoded by ERR1204049.contigs.RAST.CDS.2437. MetaNetX MNXR83577.
- N1-(5-Phospho-alpha-D-ribosyl)-5,6-dimethylbenzimidazole + Water => hydrogenphosphate + N1-(alpha-D-ribosyl)-5,6-dimethylbenzimidazole in the cytosol. alpha-ribazole 5-phosphate phosphatase (EC 3.1.3.-), encoded by ERR1204049.contigs.RAST.CDS.2284 or ERR1204049.contigs.RAST.CDS.2060. MetaNetX MNXR4671.
- Co2+ + sirohydrochlorin => cobalt-precorrin 2 + proton in the cytosol. sirohydrochlorin cobaltochelatase, irreversible (EC 4.99.1.3), encoded by ERR1204049.contigs.RAST.CDS.664 or ERR1204049.contigs.RAST.CDS.1039 or ERR1204049.contigs.RAST.CDS.2443 or ERR1204049.contigs.RAST.CDS.1038 or ERR1204049.contigs.RAST.CDS.2449. MetaNetX MNXR85382.
- S-Adenosyl-L-methionine + cobalt-precorrin 2 => S-Adenosyl-L-homocysteine + cobalt-precorrin 3 + proton in the cytosol. precorrin-2 C20-methyltransferase (EC 2.1.1.130), encoded by ERR1204049.contigs.RAST.CDS.2442. MetaNetX MNXR82029.
- S-Adenosyl-L-methionine + cobalt-precorrin 3 => S-Adenosyl-L-homocysteine + cobalt-precorrin 4 in the cytosol. precorrin-3B C17-methyltransferase (EC 2.1.1.131), encoded by ERR1204049.contigs.RAST.CDS.2431. MetaNetX MNXR68567.
- S-Adenosyl-L-methionine + cobalt-precorrin 4 => S-Adenosyl-L-homocysteine + cobalt-precorrin 5 + proton in the cytosol. precorrin-4 C11-methyltransferase (EC 2.1.1.133), encoded by ERR1204049.contigs.RAST.CDS.2429. MetaNetX MNXR68568.
- Fe2+ + sirohydrochlorin => 3 proton + Siroheme in the cytosol. sirohydrochlorin ferrochelatase (EC 2.1.1.107, 1.3.1.76, 4.99.1.4), encoded by ERR1204049.contigs.RAST.CDS.664 or ERR1204049.contigs.RAST.CDS.2477. MetaNetX MNXR69900.
- proton + L-Threonine O-3-phosphate => D-1-Aminopropan-2-ol O-phosphate + Carbon dioxide in the cytosol. threonine-phosphate decarboxylase (EC 4.1.1.81), encoded by ERR1204049.contigs.RAST.CDS.2435. MetaNetX MNXR5061.